Naphthalene degradation in Lacticaseibacillus casei 5b
Subsystem of Lactobacillus casei 5b (Tjmoutinho/Lactobacillus), a genome-scale metabolic model of Lacticaseibacillus casei 5b. It holds 7 reactions and 3 genes.
The model file names no subsystems; reactions are grouped by the subsystem or pathway that their identifiers have in BiGG, VMH, KEGG or MetaCyc, so a group may be only a fragment of its pathway.

1. rxn04723, EC 1.2.1.-
   H2O + NAD + 3-Methylsalicylaldehyde <-> NADH + 2 H+ + 3-Methylsalicylate  (cytosol)
   Genes: 1378069_._5_._peg_._1654

2. (2-naphthyl)methanol:NAD+ oxidoreductase, EC 1.1.1.1
   NAD + (2-Naphthyl)methanol <-> NADH + H+ + 2-Naphthaldehyde  (cytosol)
   Genes: 1378069_._5_._peg_._1831 or 1378069_._5_._peg_._258

3. rxn04737, EC 1.2.1.-
   H2O + NAD + 2-Naphthaldehyde <-> NADH + 2 H+ + 2-Naphthoic acid  (cytosol)
   Genes: 1378069_._5_._peg_._1654

4. salicylaldehyde:NAD+ oxidoreductase, EC 1.2.1.-, 1.2.1.65
   H2O + NAD + Salicylaldehyde <-> NADH + 2 H+ + SALC  (cytosol)
   Genes: 1378069_._5_._peg_._1654

5. 1-hydroxymethylnaphthalene:NAD+ oxidoreductase, EC 1.1.1.1
   NAD + 1-Naphthalenemethanol <-> NADH + H+ + 1-Naphthaldehyde  (cytosol)
   Genes: 1378069_._5_._peg_._1831 or 1378069_._5_._peg_._258

6. rxn04727, EC 1.2.1.-
   H2O + NAD + 1-Naphthaldehyde <-> NADH + 2 H+ + 1-Naphthoic acid  (cytosol)
   Genes: 1378069_._5_._peg_._1654

7. rxn04744, EC 1.2.1.-
   H2O + NAD + 4-Hydroxymethylsalicylaldehyde <-> NADH + 2 H+ + 4-Hydroxymethylsalicylate  (cytosol)
   Genes: 1378069_._5_._peg_._1654